AGORA2 Escherichia coli KTE134: N-glycan degradation
Organism: Escherichia coli KTE134
8 reactions and 8 genes.

reaction | equation | compartment | EC | gene rule | PMID
CMP-N-acetylneuraminate:alpha-N-acetylneuraminyl-2,3-beta-D-galactoside alpha-2,8-N-acetylneuraminyltransferase | CMP-N-acetyl-beta-neuraminate(2-) + alpha-N-acetylneuraminosyl-(2->3)-beta-D-galactosyl-(1->4)-beta-D-glucosylceramide(1-) ⇌ CMP + GD3 + proton | cytosol | - | A1YK_RS10240 | -
CMP-N-acetylneuraminate:alpha-N-acetylneuraminyl-2,3-beta-D-galactoside alpha-2,8-N-acetylneuraminyltransferase | alpha-N-Acetylneuraminyl-2,3-beta-D-galactosyl-R + CMP-N-acetyl-beta-neuraminate(2-) ⇌ alpha-N-Acetylneuraminyl-2,8-alpha-N-acetylneuraminyl-2,3-beta-D- galactosyl-R + CMP + proton | cytosol | - | A1YK_RS10240 | -
Acylneuraminyl hydrolase | N-acetylneuraminate + GT1b ⇌ GQ1 + Water | cytosol | - | WP_000871518.1 | -
Acylneuraminyl hydrolase | N-acetylneuraminate + D-galactosyl-N-acylsphingosine + proton ⇌ N-Acetylneuraminyl-Galactosylceramide + Water | cytosol | - | WP_000871518.1 | -
beta-L-galactose-1-phosphate phosphohydrolase | D-galactopyranose 1-phosphate + Water ⇌ L-Galactose + hydrogenphosphate | cytosol | - | WP_001309561.1 | -
Dolichyl-beta-D-mannosyl-phosphate dolichylphosphohydrolase | Dolichyl phosphate D-mannose, human liver homolog + 10 Water ⇌ dolichyl phosphate(2-) + 10 proton + 10 D-Mannose | cytosol | - | WP_001306594.1 | -
D-Galactosyl-N-acetyl-D-galactosaminyl-(N-acetylneuraminyl)-D- galactosyl-D-glucosylceramide galactohydrolase | ganglioside GM1 + Water ⇌ N-Acetyl-D-galactosaminyl-1,4-beta-N-acetylneuraminyl-2,3-alpha-D- galactosyl-1,4-beta-D-glucosylceramide + D-Galactose | cytosol | - | A1YK_RS10595 or WP_000177868.1 | -
UDP-alpha-D-galactose:D-galactosyl-(1->4)-beta-D-glucosyl-R 3-beta-galactosyltransferase | D-Galactosyl-1,4-beta-D-glucosyl-R + UDP-D-galactose(2-) ⇌ D-Galactosyl-1,3-beta-D-galactosyl-1,4-beta-D-glucosyl-R + proton + UDP | cytosol | - | WP_000139685.1 or A1YK_RS11515 | -

Genes: A1YK_RS10240, WP_000871518.1, WP_001309561.1, WP_001306594.1, A1YK_RS10595, WP_000177868.1, WP_000139685.1, A1YK_RS11515